# Aminobenzoate degradation - Stenotrophomonas sp. Pemsol
KEGG pathway steo00627
Organism: Stenotrophomonas sp. Pemsol (Prokaryotes > Bacteria > other Gammaproteobacteria > Stenotrophomonas)
Derived from the reference map by orthology, which does not show that the pathway is active here.
Only part of this genome's gene assignments is listed here.
Class: Metabolism > Xenobiotics biodegradation and metabolism

Reactions
- Benzamide => Benzoate. Benzamide + H2O <=> Benzoate + Ammonia (R05590, EC 3.5.1.4). Catalysed by amidase: PEM_02475.
